# Phosphatidylethanolamine Biosynthesis PE(24:0/24:0) (SMP0071717, PW072733)

Organism: Mus musculus
Category: Metabolite Pathway / Metabolic
Propagated by homology from PW016737

## Description
Phosphatidylethanolamines (PE) are a class of phospholipids that incorporate a phosphoric acid headgroup into a diacylglycerol backbone. They are the second most abundant phospholipid in eukaryotic cell membranes, and contrary to phosphatidylcholine, it is concentrated with phosphatidylserine in the cell membrane's inner leaflet. In the visualization, all enzymes that are dark green in colour are membrane-localized. The first pathway synthesizes phosphatidylethanolamine from ethanolamine via the Kennedy pathway. First, the cytosol-localized enzyme choline/ethanolamine kinase catalyzes the conversion of choline into phosphocholine. Second, choline-phosphate cytidylyltransferase, localized to the endoplasmic reticulum membrane, catalyzes the conversion of phosphocholine to CDP-choline. Last, choline/ethanolaminephosphotransferase catalyzes phosphatidylcholine biosynthesis from CDP-choline. It requires either magnesium or manganese ions as cofactors. Phosphatidylethanolamine is also synthesized from phosphatidylserine at the mitochondrial inner membrane by phosphatidylserine decarboxylase. Phosphatidylserine, itself, is synthesized using a base-exchange reaction with phosphatidylcholine. This reaction is catalyzed by phosphatidylserine synthase which is located in the endoplasmic reticulum membrane.

## Steps
1. PC(24:0/24:0) + L-Serine => PS(24:0/24:0) + Choline; enzyme: Phosphatidylserine synthase 1 (Ptdss1); EC 2.7.8.-
2. Transport: PS(24:0/24:0) [Endoplasmic Reticulum Membrane] => PS(24:0/24:0) [Mitochondrial Inner Membrane]
3. PS(24:0/24:0) => PE(24:0/24:0) + Carbon dioxide; enzyme: Phosphatidylserine decarboxylase proenzyme, mitochondrial (Pisd)
4. Transport: PE(24:0/24:0) [Endoplasmic Reticulum Membrane] => PE(24:0/24:0) [Mitochondrial Inner Membrane]
5. Ethanolamine + Adenosine triphosphate => Adenosine diphosphate + Hydrogen Ion + O-Phosphoethanolamine; enzyme: Choline kinase alpha (Chka); EC 2.7.1.82
6. Cytidine triphosphate + O-Phosphoethanolamine => CDP-Ethanolamine + Pyrophosphate; enzyme: Ethanolamine-phosphate cytidylyltransferase (Pcyt2); EC 2.7.7.14
7. CDP-Ethanolamine + DG(24:0/24:0/0:0) => Cytidine monophosphate + PE(24:0/24:0); enzyme: Choline/ethanolaminephosphotransferase 1 (Cept1)

## Linked pathways
Phosphatidylcholine Biosynthesis via PC(24:0/24:0)

## Proteins
Phosphatidylserine synthase 1 (Ptdss1, Q99LH2); Ethanolamine-phosphate cytidylyltransferase (Pcyt2, Q922E4); Choline kinase alpha (Chka, O54804); Choline/ethanolaminephosphotransferase 1 (Cept1, Q8BGS7); Phosphatidylserine decarboxylase proenzyme, mitochondrial (Pisd, Q8BSF4)

## Metabolites
Adenosine diphosphate; Adenosine triphosphate; CDP-Ethanolamine; Carbon dioxide; Choline; Cytidine monophosphate; Cytidine triphosphate; DG(24:0/24:0/0:0); Ethanolamine; Hydrogen Ion; L-Serine; O-Phosphoethanolamine; PC(24:0/24:0); PE(24:0/24:0); PS(24:0/24:0); Pyrophosphate

## References
PMID 19468303, PMID 15489334, PMID 15161093, PMID 21183079, PMID 10432300, PMID 16141072, PMID 6862014